iPae_1146 (maxm4/paSAmcs): genome-scale metabolic model of Pseudomonas aeruginosa PAO1
File iPae_1146.xml in the GitHub repository maxm4/paSAmcs.

The model has 1493 reactions, 1282 metabolites and 1147 genes. Metabolites by compartment: cytoplasm 1082, extracellular 200.

Subsystems (reactions, genes):
- Transport: 238, 297
- Exchange: 171, 0
- Fatty acid biosynthesis: 147, 21
- Glycerolipid metabolism: 90, 20
- Purine metabolism: 62, 45
- Glycerophospholipid metabolism: 57, 16
- Lipopolysaccharide biosynthesis: 41, 35
- Fatty acid metabolism: 40, 28
- Pyrimidine metabolism: 34, 27
- Arginine and proline metabolism: 28, 27
- Porphyrin and chlorophyll metabolism: 28, 34
- Glycine, serine and threonine metabolism: 21, 62
- Ubiquinone biosynthesis: 21, 17
- Cysteine and methionine metabolism: 21, 18
- Pentose phosphate pathway: 20, 21
- Oxidative phosphorylation: 19, 42
- Glycolysis / Gluconeogenesis: 18, 19
- Pyruvate metabolism: 17, 30
- Valine, leucine and isoleucine degradation: 17, 19
- Reactions with no subsystem: 17, 38
- Butanoate metabolism: 16, 18
- Phenylalanine, tyrosine and tryptophan biosynthesis: 16, 22
- Folate biosynthesis: 16, 15
- Citrate cycle (TCA cycle): 15, 26
- Glyoxylate and dicarboxylate metabolism: 15, 21
- Vitamin B6 metabolism: 14, 10
- Pantothenate and CoA biosynthesis: 14, 13
- Nitrogen metabolism: 13, 20
- Histidine metabolism: 13, 20
- Lysine biosynthesis: 11, 11
- Alanine, aspartate and glutamate metabolism: 11, 30
- Nicotinate and nicotinamide metabolism: 10, 10
- Benzoate degradation: 10, 13
- Fructose and mannose metabolism: 10, 10
- Glycerolipid synthesis: 10, 3
- Propanoate metabolism: 9, 16
- Amino sugar and nucleotide sugar metabolism: 9, 10
- Biosynthesis of siderophore group nonribosomal peptides: 9, 15
- Riboflavin metabolism: 9, 6
- Valine, leucine and isoleucine biosynthesis: 8, 12
- Tyrosine metabolism: 8, 17
- Glutamate metabolism: 8, 16
- Quorum sensing: 8, 9
- Terpenoid biosynthesis: 8, 5
- Phenazine biosynthesis: 8, 20
- Peptidoglycan biosynthesis: 8, 6
- Glutathione metabolism: 7, 8
- Urea cycle and metabolism of amino groups: 7, 11
- Aminoacyl-tRNA biosynthesis: 7, 9
- Methionine metabolism: 7, 7
- Sulfur metabolism: 6, 9
- Starch and sucrose metabolism: 6, 7
- Thiamine metabolism: 6, 6
- Lysine degradation: 5, 1
- Biotin metabolism: 5, 5
- Carbon Metabolism: 4, 5
- Biosynthesis of steroids: 4, 4
- One carbon pool by folate: 3, 2
- Streptomycin biosynthesis: 3, 3
- beta-Alanine metabolism: 3, 2
- Galactose metabolism: 3, 6
- Alginate synthesis: 3, 8
- Rhamnolipid synthesis: 3, 3
- Tryptophan metabolism: 3, 3
- Pentose and glucuronate interconversions: 2, 6
- Phosphonate and phosphinate metabolism: 2, 2
- Ascorbate and aldarate metabolism: 1, 4
- Benzoate degradation via CoA ligation: 1, 3
- Methane metabolism: 1, 1
- Selenoamino acid metabolism: 1, 1
- Carbohydrate Metabolism: 1, 1
- Terpenoid backbone biosynthesis: 1, 1
- Penicillin and cephalosporin biosynthesis: 1, 1
- Aminobenzoate degradation: 1, 1
- Metabolism of terpenoids and polyketides: 1, 1
- Biomass: 1, 0
- Cyanoamino acid metabolism: 1, 3

Biomass reaction Pseudomonas biomass: 59.81 H2O + 0.19852 L-Aspartate + 0.0001 Ubiquinol-9 + 59.81 ATP + 0.037522 L-Cysteine + 0.22711 L-Glutamate + 0.15885 L-Glutamine + 0.18967 L-Proline + 0.0001 5-10-Methylenetetrahydrofolate + 0.075597 L-Methionine + 0.15571 L-Isoleucine + 0.25796 L-Valine + 0.080962 L-Histidine + 0.10147 AMP + 0.15587 L-Threonine + 0.56945 Putrescine + 0.28478 L-Arginine + 0.46473 L-Leucine + 0.012557 Phosphatidylglycerol_dihexadecanoyl + 0.00042166 Phosphatidylglycerol_dioctadecanoyl + 0.025523 Pseudomonas aeruginosa Lipid A + 0.20628 L-Serine + 0.055547 L-Tryptophan + 0.098535 L-Asparagine + 0.13262 L-Phenylalanine + 0.43505 L-Alanine + 0.31517 Glycine + 0.0078591 Cardiolipin (tetrahexadecanoyl, n-C16:0) + 0.0037982 Phosphatidylglycerol_dihexadec-9-enoyl + 0.0041649 Cardiolipin (tetrahexadec-9-enoyl, n-C16:1) + 0.00037815 Cardiolipin (tetraoctadecanoyl, n-C18:0) + 0.011557 Phosphatidylglycerol_dioctadec-11-enoyl + 0.011889 Cardiolipin (tetraoctadec-11-enoyl, n-C18:1) + 0.094677 L-Tyrosine + 0.10702 L-Lysine + 0.20202 CMP + 0.099817 UMP + 0.053367 Peptidoglycan polymer (n subunits) + 0.016114 dTMP + 0.0001 Heme + 2.5e-05 Glycogen + 0.03128 dCMP + 0.016114 dAMP + 0.03128 dGMP + 0.19855 GMP + 0.047824 phosphatidylethanolamine_dihexadecanoyl + 0.020287 phosphatidylethanolamine_dihexadec-9enoyl + 0.0020692 phosphatidylethanolamine_dioctadecanoyl + 0.068198 phosphatidylethanolamine_dioctadec-11-enoyl + 0.00097843 clpn190cyc + 0.00053681 clpn170cyc + 0.0013602 pe170cyc + 0.0030243 pe190cyc + 0.00079222 pg170cyc + 0.0015844 pg190cyc => 59.81 H+ + 59.81 Phosphate + 59.81 ADP + 0.69664 PPi